A KEGG organism pathway
Organism: Azotobacter vinelandii DJ (Prokaryotes > Bacteria > other Gammaproteobacteria > Azotobacter)
Derived from the reference map by orthology, which does not show that the pathway is active here.

## Reaction sequence 1
1) Sulfate => Adenylyl sulfate. ATP + Sulfate <=> Diphosphate + Adenylyl sulfate (R00529, EC 2.7.7.4). Catalysed by bifunctional enzyme CysN/CysC: cysN (Avin_12980); sulfate adenylyltransferase subunit 2: cysD (Avin_12970).
2) Adenylyl sulfate => 3'-Phosphoadenylyl sulfate. ATP + Adenylyl sulfate <=> ADP + 3'-Phosphoadenylyl sulfate (R00509, EC 2.7.1.25). Catalysed by adenylylsulfate kinase: cysC2 (Avin_00500), cysC1 (Avin_16180), Avin_24694; bifunctional enzyme CysN/CysC: cysN.
3) 3'-Phosphoadenylyl sulfate => Sulfite. Thioredoxin + 3'-Phosphoadenylyl sulfate <=> Thioredoxin disulfide + Sulfite + Adenosine 3',5'-bisphosphate (R02021, EC 1.8.4.8). Catalysed by phosphoadenosine phosphosulfate reductase: cysH (Avin_23150).
4) Sulfite => Hydrogen sulfide. Hydrogen sulfide + 3 NADP+ + 3 H2O <=> Sulfite + 3 NADPH + 3 H+ (R00858, EC 1.8.1.2). Catalysed by sulfite reductase (NADPH) flavoprotein alpha-component: Avin_12370, Avin_12440; sulfite reductase (NADPH) hemoprotein beta-component: cysI (Avin_27520).

## Further reactions
Hydrogen sulfide => L-Cysteine. O-Acetyl-L-serine + Hydrogen sulfide <=> L-Cysteine + Acetate (R00897, EC 2.5.1.47). Catalysed by cysteine synthase: cysK (Avin_32850).

The pathway described above: Sulfur cycle - Azotobacter vinelandii DJ
KEGG pathway avn01320
Class: Pathway map

Sulfur is one of the six most common chemical elements CHNOPS that constitute living organisms. This map shows a biogeochemical cycle of sulfur compounds and how different microorganisms are responsible for chemical transformations under different environments including atmospheric, hydrospheric and lithospheric environments. Details of chemical reactions and responsible enzymes are shown in map00920 for Sulfur metabolism. Here chemical transformations are represented by KEGG modules, including sulfur reduction from elemental sulfur to hydrogen sulfide by sulfur-reducing bacteria and archaea, sulfide oxidation from hydrogen sulfide to elemental sulfur by sulfur-oxidizing phototrophs, sulfur oxidataion from thiosulfate to sulfate by sulfur-oxidizing chemotrophs, dissimilatory sulfate reduction by sulfate-reducing bacteria and archaea, and assimilatory sulfate reduction by both prokaryotes and eukaryotes excluding animals.

## Modules complete in this genome
Cysteine biosynthesis, serine => cysteine (M00021)
Assimilatory sulfate reduction, sulfate => H2S (M00176)
